One subsystem of Gut microbiome atlas model msp_0437c, a genome-scale metabolic model of Actinomyces oris (metagenomic species pangenome msp_0437c): 13 reactions.
The model file names no subsystems; reactions are grouped by the subsystem or pathway that their identifiers have in BiGG, VMH, KEGG or MetaCyc, so a group may be only a fragment of its pathway.

1. Oxalosuccinate:NADP+ oxidoreductase (decarboxylating), EC 1.1.1.42
   H+ + Oxalosuccinate => CO2 + 2-Oxoglutarate  (cytosol)

2. 2-Oxoglutarate:Thiamin diphosphate 2-oxidoreductase(decarboxylating, EC 1.2.4.2
   2-Oxoglutarate + TPP + H+ => CO2 + 3-Carboxy-1-hydroxypropyl-ThPP  (cytosol)

3. 3-Carboxy-1-hydroxypropyl-ThPP:lipoamde, EC 1.2.4.2
   Lipoamide + 3-Carboxy-1-hydroxypropyl-ThPP => TPP + S-Succinyldihydrolipoamide  (cytosol)

4. succinyl-CoA:enzyme N6-(dihydrolipoyl)lysine S-succinyltransferase, EC 2.3.1.61
   Succinyl-CoA + Dihydrolipoamide <=> CoA + S-Succinyldihydrolipoamide  (cytosol)

5. 2-oxoglutarate:ferredoxin oxidoreductase (decarboxylating), EC 1.2.7.3
   CoA + 2-Oxoglutarate + 2 Oxidizedferredoxin => CO2 + 2 H+ + Succinyl-CoA + 2 Reducedferredoxin  (cytosol)

6. Succinate:CoA ligase (ADP-forming), EC 6.2.1.4, 6.2.1.5
   ATP + CoA + Succinate <=> ADP + Phosphate + Succinyl-CoA  (cytosol)

7. (S)-malate:NAD+ oxidoreductase, EC 1.1.1.37
   NAD + L-Malate <=> NADH + Oxaloacetate + H+  (cytosol)

8. Citrate oxaloacetate-lyase ((pro-3S)-CH2COO- -> acetyl-CoA), EC 2.3.3.1, 2.3.3.3, 4.1.3.7
   H2O + Acetyl-CoA + Oxaloacetate => CoA + H+ + Citrate  (cytosol)

9. citrate hydro-lyase, EC 4.2.1.3, 4.2.1.4
   Citrate <=> H2O + cis-Aconitate  (cytosol)

10. isocitrate hydro-lyase, EC 4.2.1.3
   Isocitrate <=> H2O + cis-Aconitate  (cytosol)

11. (S)-Malate hydro-lyase, EC 4.2.1.2
   L-Malate <=> H2O + Fumarate  (cytosol)

12. Succinate:ubiquinone oxidoreductase, EC 1.3.5.1
   Succinate + Q <=> Fumarate + QH2  (cytosol)

13. Isocitrate:NADP+ oxidoreductase (decarboxylating), EC 1.1.1.42
   NADPH + H+ + Oxalosuccinate => NADP + Isocitrate  (cytosol)

Subsystem: Citrate cycle (TCA cycle)